NAD metabolism in Latilactobacillus fuchuensis
Subsystem of Latilactobacillus_fuchuensis_ELA214068_testmultiplegenomes (TheMEMOLab/SalmonMicrobialGenomeAtlas_SMGA), a genome-scale metabolic model of Latilactobacillus fuchuensis. It holds 9 reactions and 5 genes.

reaction | equation | compartment | EC | gene rule | PMID
NAD Kinase | ATP + NAD+ → ADP + H+ + NADP+ | cytosol | 2.7.1.23 | Latilactobacillus_fuchuensis_ELA214068__testmultiplegenomes.RAST.CDS.1764 | -
NAD kinase (dTTP) | dTTP + NAD+ → dTDP + H+ + NADP+ | cytosol | 2.7.1.23 | Latilactobacillus_fuchuensis_ELA214068__testmultiplegenomes.RAST.CDS.1764 | -
nicotinamide-nucleotide adenylyltransferase | ATP + H+ + NMN → NAD+ + Diphosphate | cytosol | 2.7.7.1, 2.7.7.18 | Latilactobacillus_fuchuensis_ELA214068__testmultiplegenomes.RAST.CDS.1216 | -
nicotinamidase | H2O + Nicotinamide → Nicotinate + Ammonium | cytosol | 3.5.1.19 | Latilactobacillus_fuchuensis_ELA214068__testmultiplegenomes.RAST.CDS.1635 | -
nicotinic acid mononucleotide pyrophosphorylase | ATP + H2O + Nicotinate + 5-Phospho-alpha-D-ribose 1-diphosphate → ADP + Nicotinate D-ribonucleotide + phosphate + Diphosphate | cytosol | 6.3.4.21 | Latilactobacillus_fuchuensis_ELA214068__testmultiplegenomes.RAST.CDS.322 | -
Nicotinate-Nucleotide Adenylyltransferase | ATP + H+ + Nicotinate D-ribonucleotide → Deamino-NAD+ + Diphosphate | cytosol | 2.7.7.1, 2.7.7.18 | Latilactobacillus_fuchuensis_ELA214068__testmultiplegenomes.RAST.CDS.1216 | -
NAD synthase (nh3) | ATP + Deamino-NAD+ + Ammonium → AMP + H+ + NAD+ + Diphosphate | cytosol | 6.3.1.5, 6.3.5.1 | Latilactobacillus_fuchuensis_ELA214068__testmultiplegenomes.RAST.CDS.321 | -
Nicotinate-nucleotide dimethylbenzimidazole phosphoribosyltransferase | 5,6-Dimethylbenzimidazole + Nicotinate D-ribonucleotide → N1-(5-Phospho-alpha-D-ribosyl)-5,6-dimethylbenzimidazole + H+ + Nicotinate | cytosol | 2.4.2.21 | - | -
NAPRTase | H+ + Nicotinate + 5-Phospho-alpha-D-ribose 1-diphosphate → Nicotinate D-ribonucleotide + Diphosphate | cytosol | 2.4.2.11 | Latilactobacillus_fuchuensis_ELA214068__testmultiplegenomes.RAST.CDS.322 | -

Genes: Latilactobacillus_fuchuensis_ELA214068__testmultiplegenomes.RAST.CDS.1764, Latilactobacillus_fuchuensis_ELA214068__testmultiplegenomes.RAST.CDS.321, Latilactobacillus_fuchuensis_ELA214068__testmultiplegenomes.RAST.CDS.322, Latilactobacillus_fuchuensis_ELA214068__testmultiplegenomes.RAST.CDS.1216, Latilactobacillus_fuchuensis_ELA214068__testmultiplegenomes.RAST.CDS.1635